A KEGG organism pathway
Organism: Acinetobacter baumannii BJAB07104 (Prokaryotes > Bacteria > other Gammaproteobacteria > Acinetobacter)
Genes are placed on KEGG's reference pathway by orthology. The organism may not use every step.

## Reaction sequence 1
1) L-Arginine => N2-Succinyl-L-arginine. Succinyl-CoA + L-Arginine <=> CoA + N2-Succinyl-L-arginine (R00832, EC 2.3.1.109). Catalysed by arginine N-succinyltransferase: BJAB07104_03420.
2) N2-Succinyl-L-arginine => N2-Succinyl-L-ornithine. N2-Succinyl-L-arginine + 2 H2O <=> N2-Succinyl-L-ornithine + CO2 + 2 Ammonia (R04189, EC 3.5.3.23). Catalysed by succinylarginine dihydrolase: BJAB07104_03418.
3) N2-Succinyl-L-ornithine => N-Succinyl-L-glutamate 5-semialdehyde. N2-Succinyl-L-ornithine + 2-Oxoglutarate <=> N-Succinyl-L-glutamate 5-semialdehyde + L-Glutamate (R04217, EC 2.6.1.81). Catalysed by succinylornithine aminotransferase: BJAB07104_03421.
4) N-Succinyl-L-glutamate 5-semialdehyde => N-Succinyl-L-glutamate. N-Succinyl-L-glutamate 5-semialdehyde + NAD+ + H2O <=> N-Succinyl-L-glutamate + NADH + H+ (R05049, EC 1.2.1.71). Catalysed by succinylglutamic semialdehyde dehydrogenase: BJAB07104_03419.
5) N-Succinyl-L-glutamate => L-Glutamate. N-Succinyl-L-glutamate + H2O <=> L-Glutamate + Succinate (R00411, EC 3.5.1.96). Catalysed by succinylglutamate desuccinylase: BJAB07104_03417.

## Reaction sequence 2
1) L-Glutamate => L-Glutamyl 5-phosphate. ATP + L-Glutamate <=> ADP + L-Glutamyl 5-phosphate (R00239, EC 2.7.2.11). Catalysed by glutamate 5-kinase: BJAB07104_02864.
2) L-Glutamyl 5-phosphate => L-Glutamate 5-semialdehyde. L-Glutamate 5-semialdehyde + Orthophosphate + NADP+ <=> L-Glutamyl 5-phosphate + NADPH + H+ (R03313, EC 1.2.1.41). Catalysed by glutamate-5-semialdehyde dehydrogenase: BJAB07104_00545.
3) L-Glutamate 5-semialdehyde <=> (S)-1-Pyrroline-5-carboxylate. L-Glutamate 5-semialdehyde <=> (S)-1-Pyrroline-5-carboxylate + H2O (R03314). Non-enzymatic.
4) (S)-1-Pyrroline-5-carboxylate <=> L-Proline. L-Proline + NADP+ <=> (S)-1-Pyrroline-5-carboxylate + NADPH + H+ (R01251, EC 1.5.1.2). Catalysed by pyrroline-5-carboxylate reductase: BJAB07104_00661, BJAB07104_01381.

## Reaction sequence 3
1) L-Proline => (S)-1-Pyrroline-5-carboxylate. L-Proline + Quinone <=> (S)-1-Pyrroline-5-carboxylate + Hydroquinone (R01253, EC 1.5.5.2). Catalysed by RHH-type transcriptional regulator, proline utilization regulon repressor / proline dehydrogenase / delta 1-pyrroline-5-carboxylate dehydrogenase: BJAB07104_02179.
2) (S)-1-Pyrroline-5-carboxylate <=> L-Glutamate 5-semialdehyde. L-Glutamate 5-semialdehyde <=> (S)-1-Pyrroline-5-carboxylate + H2O (R03314). Non-enzymatic.
3) L-Glutamate 5-semialdehyde => L-Glutamate. L-Glutamate 5-semialdehyde + NADP+ + H2O <=> L-Glutamate + NADPH + H+ (R13148, EC 1.2.1.88). Catalysed by RHH-type transcriptional regulator, proline utilization regulon repressor / proline dehydrogenase / delta 1-pyrroline-5-carboxylate dehydrogenase: BJAB07104_02179.

## Further reactions
* N4-Acetylaminobutanal => 4-Acetamidobutanoate. N4-Acetylaminobutanal + NAD+ + H2O <=> 4-Acetamidobutanoate + NADH + H+ (R05050, EC 1.2.1.3). Catalysed by aldehyde dehydrogenase (NAD+): BJAB07104_02767.
* Putrescine => gamma-L-Glutamylputrescine. ATP + L-Glutamate + Putrescine <=> ADP + Orthophosphate + gamma-L-Glutamylputrescine (R07414, EC 6.3.1.11). Catalysed by gamma-glutamylputrescine synthase: BJAB07104_02492.
* (S)-1-Pyrroline-5-carboxylate <=> L-Proline. L-Proline + NAD+ <=> (S)-1-Pyrroline-5-carboxylate + NADH + H+ (R01248, EC 1.5.1.2). Catalysed by pyrroline-5-carboxylate reductase: BJAB07104_00661, BJAB07104_01381.
* 4-Guanidinobutanamide => 4-Guanidinobutanoate. 4-Guanidinobutanamide + H2O <=> 4-Guanidinobutanoate + Ammonia (R03180, EC 3.5.1.4). Catalysed by amidase: BJAB07104_01763.
* 4-Aminobutyraldehyde => 4-Aminobutanoate. 4-Aminobutyraldehyde + NADP+ + H2O <=> 4-Aminobutanoate + NADPH + H+ (R01986, EC 1.2.1.3). Catalysed by aldehyde dehydrogenase (NAD+): BJAB07104_02767.
* 4-Aminobutyraldehyde => 4-Aminobutanoate. 4-Aminobutyraldehyde + NAD+ + H2O <=> 4-Aminobutanoate + NADH + H+ (R02549, EC 1.2.1.3). Catalysed by aldehyde dehydrogenase (NAD+): BJAB07104_02767.
* L-Glutamate 5-semialdehyde => L-Glutamate. L-Glutamate 5-semialdehyde + NAD+ + H2O <=> L-Glutamate + NADH + H+ (R00245, EC 1.2.1.88). Catalysed by RHH-type transcriptional regulator, proline utilization regulon repressor / proline dehydrogenase / delta 1-pyrroline-5-carboxylate dehydrogenase: BJAB07104_02179.
* (S)-1-Pyrroline-5-carboxylate => L-Glutamate. (S)-1-Pyrroline-5-carboxylate + NAD+ + 2 H2O <=> L-Glutamate + NADH + H+ (R00707, EC 1.2.1.88). Catalysed by RHH-type transcriptional regulator, proline utilization regulon repressor / proline dehydrogenase / delta 1-pyrroline-5-carboxylate dehydrogenase: BJAB07104_02179.
* L-1-Pyrroline-3-hydroxy-5-carboxylate => Hydroxyproline. Hydroxyproline + NAD+ <=> L-1-Pyrroline-3-hydroxy-5-carboxylate + NADH + H+ (R03291, EC 1.5.1.2). Catalysed by pyrroline-5-carboxylate reductase: BJAB07104_00661, BJAB07104_01381.
* L-1-Pyrroline-3-hydroxy-5-carboxylate => Hydroxyproline. Hydroxyproline + NADP+ <=> L-1-Pyrroline-3-hydroxy-5-carboxylate + NADPH + H+ (R03293, EC 1.5.1.2). Catalysed by pyrroline-5-carboxylate reductase: BJAB07104_00661, BJAB07104_01381.
* L-4-Hydroxyglutamate semialdehyde => L-erythro-4-Hydroxyglutamate. L-erythro-4-Hydroxyglutamate + NADH + H+ <=> L-4-Hydroxyglutamate semialdehyde + NAD+ + H2O (R05051, EC 1.2.1.88). Catalysed by RHH-type transcriptional regulator, proline utilization regulon repressor / proline dehydrogenase / delta 1-pyrroline-5-carboxylate dehydrogenase: BJAB07104_02179.
* L-erythro-4-Hydroxyglutamate => (4R)-4-Hydroxy-2-oxoglutarate. L-erythro-4-Hydroxyglutamate + 2-Oxoglutarate <=> (4R)-4-Hydroxy-2-oxoglutarate + L-Glutamate (R05052, EC 2.6.1.1). Catalysed by aspartate aminotransferase: BJAB07104_02875.
* L-1-Pyrroline-3-hydroxy-5-carboxylate => L-erythro-4-Hydroxyglutamate. L-1-Pyrroline-3-hydroxy-5-carboxylate + NAD+ + 2 H2O <=> L-erythro-4-Hydroxyglutamate + NADH + H+ (R04444, EC 1.2.1.88). Catalysed by RHH-type transcriptional regulator, proline utilization regulon repressor / proline dehydrogenase / delta 1-pyrroline-5-carboxylate dehydrogenase: BJAB07104_02179.
* L-1-Pyrroline-3-hydroxy-5-carboxylate => L-erythro-4-Hydroxyglutamate. L-1-Pyrroline-3-hydroxy-5-carboxylate + NADP+ + 2 H2O <=> L-erythro-4-Hydroxyglutamate + NADPH + H+ (R04445, EC 1.2.1.88). Catalysed by RHH-type transcriptional regulator, proline utilization regulon repressor / proline dehydrogenase / delta 1-pyrroline-5-carboxylate dehydrogenase: BJAB07104_02179.
* cis-3-Hydroxy-L-proline => 1-Pyrroline-2-carboxylate. cis-3-Hydroxy-L-proline <=> 1-Pyrroline-2-carboxylate + H2O (R11625, EC 4.2.1.171). Catalysed by cis-L-3-hydroxyproline dehydratase: BJAB07104_02757.

## Compounds on the reference map, across all species
Peptide; S-Adenosyl-L-methionine; Pyruvate; L-Glutamate; Glyoxylate; L-Arginine; L-Ornithine; Urea; Putrescine; L-Proline; Agmatine; Sarcosine; p-Coumaroyl-CoA; Creatine; Spermidine; 4-Aminobutanoate; Feruloyl-CoA; 5-Aminopentanoate; N-Carbamoylputrescine; L-Aspartate 4-semialdehyde; Nitric oxide; 4-Aminobutyraldehyde; Guanidinoacetate; Spermine; D-Proline; Creatinine; Homocarnosine; 1,3-Diaminopropane; 4-Guanidinobutanoate; N-Carbamoylsarcosine; 5-Amino-2-oxopentanoic acid; S-Adenosylmethioninamine; Hydroxyproline; L-Glutamate 5-semialdehyde; N-Acetyl-L-glutamate 5-semialdehyde; Nopaline; Phosphocreatine; N-Methylhydantoin; 4-Guanidinobutanal; N-Acetylputrescine; 4-Acetamidobutanoate; 4-Guanidinobutanamide; Phosphoguanidinoacetate; L-Glutamyl 5-phosphate; N2-Succinyl-L-arginine; Norspermidine; N2-Succinyl-L-ornithine; 1-Pyrroline-2-carboxylate; 5-Guanidino-2-oxopentanoate; (S)-1-Pyrroline-5-carboxylate; Octopine; L-1-Pyrroline-3-hydroxy-5-carboxylate; trans-3-Hydroxy-L-proline; N-Succinyl-L-glutamate; N-Succinyl-L-glutamate 5-semialdehyde; N(omega)-Hydroxyarginine; N4-Acetylaminobutanal; L-4-Hydroxyglutamate semialdehyde; L-Arginine phosphate; (4R)-4-Hydroxy-2-oxoglutarate; L-erythro-4-Hydroxyglutamate; Feruloylputrescine; gamma-L-Glutamylputrescine; gamma-Glutamyl-gamma-aminobutyraldehyde; 4-(L-gamma-Glutamylamino)butanoate; Carboxyspermidine; Carboxynorspermidine; p-Coumaroylputrescine; cis-3-Hydroxy-L-proline

This pathway is Arginine and proline metabolism - Acinetobacter baumannii BJAB07104.
KEGG pathway abj00330
Class: Metabolism > Amino acid metabolism

## Modules complete in this genome
* Proline biosynthesis, glutamate => proline (M00015)
* Arginine succinyltransferase pathway, arginine => glutamate (M00879)
* Proline degradation, proline => glutamate (M00970)

## Related pathways
* Citrate cycle (TCA cycle); Arginine biosynthesis; Alanine, aspartate and glutamate metabolism; Glycine, serine and threonine metabolism; Cysteine and methionine metabolism; Lysine degradation; beta-Alanine metabolism; D-Amino acid metabolism; Glutathione metabolism; Glyoxylate and dicarboxylate metabolism; Butanoate metabolism; Pantothenate and CoA biosynthesis
